Methane metabolism in Clostridioides difficile 630
Subsystem of Clostridium difficile 630 (csbl/Jenior_CdifficileGENRE_2021), a genome-scale metabolic model of Clostridioides difficile 630. It holds 4 reactions and 6 genes.
The model file names no subsystems; reactions are grouped by the subsystem or pathway that their identifiers have in BiGG, VMH, KEGG or MetaCyc, so a group may be only a fragment of its pathway.

- D-arabino-6-Phospho-hex-3-ulose <=> D-fructose-6-phosphate in the cytosol. D-arabino-hex-3-ulose-6-phosphate isomerase (EC 5.3.1.27), encoded by 272563_._8_._peg_._3208.
- ATP + D-fructose-6-phosphate => ADP + H+ + D-fructose-1,6-bisphosphate in the cytosol. ATP:D-fructose-6-phosphate 1-phosphotransferase (EC 2.7.1.11), encoded by 272563_._8_._peg_._3558.
- H2O + D-fructose-1,6-bisphosphate => Phosphate + D-fructose-6-phosphate in the cytosol. D-Fructose-1,6-bisphosphate 1-phosphohydrolase (EC 3.1.3.11), encoded by 272563_._8_._peg_._1250 or (272563_._8_._peg_._2306 or 272563_._8_._peg_._774).
- D-fructose-1,6-bisphosphate <=> Glycerone-phosphate + Glyceraldehyde3-phosphate in the cytosol. D-fructose-1,6-bisphosphate D-glyceraldehyde-3-phosphate-lyase (glycerone-phosphate-forming) (EC 4.1.2.13), encoded by 272563_._8_._peg_._423.